Glycolysis / Gluconeogenesis;Alanine and aspartate metabolism in an organism or community that the file does not name
Subsystem of Model Exported from COBRA Toolbox (Apolinario8/UC_projeto), a genome-scale metabolic model of an organism or community that the file does not name. It holds 5 reactions and 7 genes.
The model file names no subsystems; reactions are grouped by the subsystem or pathway that their identifiers have in BiGG, VMH, KEGG or MetaCyc, so a group may be only a fragment of its pathway.

reaction | equation | compartment | EC | gene rule | PMID
pyruvate dehydrogenase (lipoamide), mitochondrial irreversible | H+ + Pyruvate + Thiamine diphosphate => 2-(alpha-Hydroxyethyl)thiamine diphosphate + CO2 | mitochondrion | 1.2.4.1, 2.2.1.6, 4.1.1.1 | COBRAProtein379 [maker_Scaffold_69-augustus-gene-0.78] and COBRAProtein380 [maker_Scaffold_921-snap-gene-0.29] | -
pyruvate dehydrogenase (dihydrolipoamide acetyltransferase) | S-Acetyldihydrolipoamide + CoA <=> Acetyl-CoA + Dihydrolipoamide | mitochondrion | 2.3.1.12, 2.3.1.168 | COBRAProtein382 [maker_Scaffold_224-snap-gene-0.66] or COBRAProtein381 [augustus_masked_Scaffold_3180-abinit-gene-0.0] or COBRAProtein383 [maker_Scaffold_635-augustus-gene-0.162] | -
pyruvate dehydrogenase (acetyl-transferring) | H+ + Pyruvate + Thiamine diphosphate => 2-(alpha-Hydroxyethyl)thiamine diphosphate + CO2 | chloroplast | 1.2.4.1, 2.2.1.6, 4.1.1.1 | COBRAProtein378 [maker_Scaffold_176-augustus-gene-0.194] and COBRAProtein377 [genemark_Scaffold_484-abinit-gene-0.7] | -
Pyruvate dehydrogenase (lipoamide), chloroplast irreversible | 2-(alpha-Hydroxyethyl)thiamine diphosphate + Lipoamide => S-Acetyldihydrolipoamide + Thiamine diphosphate | chloroplast | 1.2.4.1 | COBRAProtein378 [maker_Scaffold_176-augustus-gene-0.194] and COBRAProtein377 [genemark_Scaffold_484-abinit-gene-0.7] | -
pyruvate dehydrogenase (dihydrolipoamide acetyltransferase), chloroplast | S-Acetyldihydrolipoamide + CoA <=> Acetyl-CoA + Dihydrolipoamide | chloroplast | 2.3.1.12, 2.3.1.168 | COBRAProtein382 [maker_Scaffold_224-snap-gene-0.66] or COBRAProtein381 [augustus_masked_Scaffold_3180-abinit-gene-0.0] or COBRAProtein383 [maker_Scaffold_635-augustus-gene-0.162] | -